2014_12_1_keggIDs_in_common (marichards/methanococcus): Transport
Organism: an organism or community that the file does not name
46 reactions and 67 genes.
The model file names no subsystems; reactions are grouped by the subsystem or pathway that their identifiers have in BiGG, VMH, KEGG or MetaCyc, so a group may be only a fragment of its pathway.

1. Orthophosphate-ABC transport (rxn05145_c0), EC 3.6.3.27, 3.A.1.7.-, 7.3.2.1
   H2O [cytosol] + ATP [cytosol] + Phosphate [extracellular space] => H [cytosol] + 2 Phosphate [cytosol] + ADP [cytosol]
   Genes: mmp1098 and (mmp0345 or mmp1095) and mmp1097 and mmp1096

2. potassium transport out via proton antiport (rxn05596_c0), EC 2.A.37.-.-
   H [extracellular space] + K [cytosol] <=> H [cytosol] + K [extracellular space]
   Genes: mmp1430 or mmp1599

3. Nitrate-ABC transport (rxn05171_c0), EC 3.6.3.26, 7.3.2.e
   H2O [cytosol] + ATP [cytosol] + Nitrate [extracellular space] => H [cytosol] + Phosphate [cytosol] + ADP [cytosol] + Nitrate [cytosol]
   Genes: mmp1260

4. Na+:proline symport (rxn05221_c0)
   Na [extracellular space] + L-Proline [extracellular space] <=> Na [cytosol] + L-Proline [cytosol]
   Genes: (mmp1700 or mmp0220) or mmp0221

5. PIt8 (rxn05313_c0), EC 2.A.58.-.-
   Phosphate [extracellular space] + 3 Na [extracellular space] <=> Phosphate [cytosol] + 3 Na [cytosol]
   Genes: mmp0666

6. Proton sodium antiport (rxn05209_c0)
   2 H [cytosol] + Na [extracellular space] <=> 2 H [extracellular space] + Na [cytosol]
   Genes: mmp0864 or ((mmp0679 or mmp0587 or mmp0707)) or (mmp0679 or mmp0587 or mmp0707)

7. L-Alanine permease (rxn05215_c0)
   Na [extracellular space] + L-Alanine [extracellular space] <=> L-Alanine [cytosol] + Na [cytosol]
   Genes: mmp1511

8. D-Alanine permease (rxn13660_c0)
   Na [extracellular space] + D-Alanine [extracellular space] <=> D-Alanine [cytosol] + Na [cytosol]
   Genes: mmp1511

9. L-Proline-ABC transport (rxn05165_c0), EC 3.6.3.22
   H2O [cytosol] + ATP [cytosol] + L-Proline [extracellular space] => H [cytosol] + Phosphate [cytosol] + ADP [cytosol] + L-Proline [cytosol]
   Genes: mmp0868 or mmp0866

10. Taurine-ABC transport (rxn05172_c0), EC 3.6.3.36, 3.A.1.17.-
   H2O [cytosol] + ATP [cytosol] + Taurine [extracellular space] => H [cytosol] + Phosphate [cytosol] + ADP [cytosol] + Taurine [cytosol]
   Genes: mmp1260

11. L-Glutamine-ABC transport (rxn05155_c0), EC 3.6.3.21, 7.4.2.1
   H2O [cytosol] + ATP [cytosol] + L-Glutamine [extracellular space] => H [cytosol] + Phosphate [cytosol] + ADP [cytosol] + L-Glutamine [cytosol]
   Genes: mmp1224

12. Betaine-ABC transport (rxn05181_c0), EC 3.A.1.12.-
   H2O [cytosol] + ATP [cytosol] + BET [extracellular space] => H [cytosol] + Phosphate [cytosol] + ADP [cytosol] + BET [cytosol]
   Genes: mmp0868 or mmp0866

13. Hypoxanthine ion-coupled transport (rxn05201_c0)
   H [extracellular space] + HYXN [extracellular space] <=> H [cytosol] + HYXN [cytosol]
   Genes: mmp0689

14. iron (II) transport via ABC system (rxn05555_c0)
   H2O [cytosol] + ATP [cytosol] + Fe2 [extracellular space] => H [cytosol] + Phosphate [cytosol] + ADP [cytosol] + Fe2 [cytosol]
   Genes: mmp0630

15. chlorideion transport out via diffusion (rxn10473_c0)
   Cl- [extracellular space] <=> Cl- [cytosol]

16. formate transport in via proton symport (rxn05559_c0)
   H [extracellular space] + Formate [extracellular space] <=> H [cytosol] + Formate [cytosol]
   Genes: mmp1301

17. cytosine transport in via proton symport (rxn05527_c0)
   H [extracellular space] + Cytosine [extracellular space] <=> H [cytosol] + Cytosine [cytosol]
   Genes: mmp0789

18. sulfate transport in via proton symport (rxn05651_c0), EC 2.A.53.-.-
   H [extracellular space] + Sulfate [extracellular space] <=> H [cytosol] + Sulfate [cytosol]
   Genes: mmp0529 or mmp0663

19. Uracil ion-coupled transport (rxn05197_c0), EC 2.A.40.-.-
   H [extracellular space] + Uracil [extracellular space] <=> H [cytosol] + Uracil [cytosol]
   Genes: mmp0681

20. cobalt transport in/out via permease (no H+) (rxn10474_c0)
   Co2 [cytosol] <=> Co2 [extracellular space]
   Genes: mmp0711 or mmp1108

21. Thiamin-ABC transport (rxn05177_c0), EC 7.6.2.p
   H2O [cytosol] + ATP [cytosol] + Thiamin [extracellular space] => H [cytosol] + Phosphate [cytosol] + ADP [cytosol] + Thiamin [cytosol]
   Genes: mmp0110 or mmp1518

22. Urea transport via facilitate diffusion (rxn05667_c0)
   Urea [extracellular space] <=> Urea [cytosol]

23. Fe3+-ABC transport (rxn05195_c0), EC 3.6.3.30, 7.2.2.e
   H2O [cytosol] + ATP [cytosol] + fe3 [extracellular space] => H [cytosol] + Phosphate [cytosol] + ADP [cytosol] + fe3 [cytosol]

24. H2Ot5 (rxn05319_c0)
   H2O [cytosol] => H2O [extracellular space]

25. CO2 transport via diffusion (rxn05467_c0)
   CO2 [extracellular space] <=> CO2 [cytosol]

26. O2 transport via diffusion (rxn05468_c0)
   O2 [extracellular space] <=> O2 [cytosol]

27. zinc transport out via ABC system (rxn13918_c0), EC 3.6.3.5, 7.2.2.j
   H [cytosol] + Phosphate [cytosol] + ADP [cytosol] + Zn2 [extracellular space] => H2O [cytosol] + ATP [cytosol] + Zn2 [cytosol]

28. Fatty acid permease (rxn13160_c0)
   ddca [extracellular space] => ddca [cytosol]

29. NMN permease (rxn10181_c0)
   Nicotinamide_ribonucleotide [extracellular space] => Nicotinamide_ribonucleotide [cytosol]

30. FOLt (rxn05255_c0)
   H [extracellular space] + Folate [extracellular space] => H [cytosol] + Folate [cytosol]

31. Copper transport via ABC system (rxn10481_c0)
   H2O [cytosol] + ATP [cytosol] + Cu2 [extracellular space] => H [cytosol] + Phosphate [cytosol] + ADP [cytosol] + Cu2 [cytosol]
   Genes: mmp1165

32. spermine irreversible uniport (rxn09659_c0)
   Spermine [extracellular space] => Spermine [cytosol]

33. manganese transport in via proton symport (rxn05618_c0), EC 2.A.55.-.-
   H [extracellular space] + Mn2 [extracellular space] => H [cytosol] + Mn2 [cytosol]

34. calcium efflux  via ABC system (rxn05513_c0), EC 3.6.3.-, 3.6.3.8, 7.2.2.h
   H [cytosol] + Phosphate [cytosol] + ADP [cytosol] + Ca2 [extracellular space] => H2O [cytosol] + ATP [cytosol] + Ca2 [cytosol]

35. Dephospho-CoA transporter (rxn13781_c0)
   2 H [extracellular space] + Dephospho-CoA [extracellular space] => 2 H [cytosol] + Dephospho-CoA [cytosol]

36. Octadecenoate (n-C18:1) transport in via uniport (rxn09668_c0)
   octadecenoate [extracellular space] => octadecenoate [cytosol]

37. Menaquinone transport (rxn12664_c0)
   Menaquinone_7 [extracellular space] => Menaquinone_7 [cytosol]

38. Cobinamide transport via ABC system (rxn10449_c0), EC 7.6.2.g
   H2O [cytosol] + ATP [cytosol] + Cobinamide [extracellular space] => H [cytosol] + Phosphate [cytosol] + ADP [cytosol] + Cobinamide [cytosol]

39. Octadecanoate transport via proton symport (rxn10161_c0)
   H [extracellular space] + Octadecanoate (n-C18:0) [extracellular space] => H [cytosol] + Octadecanoate (n-C18:0) [cytosol]

40. oxidized glutathione irreversible uniport (rxn09677_c0)
   Oxidized_glutathione [extracellular space] => Oxidized_glutathione [cytosol]

41. Tetradecanoate transport via proton symport (rxn10163_c0)
   H [extracellular space] + Myristic_acid [extracellular space] => H [cytosol] + Myristic_acid [cytosol]

42. Ammonia transport via diffusion (rxn05466_c0)
   NH3 [extracellular space] => NH3 [cytosol]
   Genes: mmp0068 and mmp0065

43. Eha/Ehb
   Oxidizedferredoxin [cytosol] + 2 Na [extracellular space] + H2 [cytosol] => 2 H [cytosol] + Reducedferredoxin [cytosol] + 2 Na [cytosol]
   Genes: (mmp1448 and mmp1449 and mmp1450 and mmp1451 and mmp1452 and mmp1453 and mmp1454 and mmp1455 and mmp1456 and mmp1457 and mmp1458 and mmp1459 and mmp1460 and mmp1461 and mmp1462 and mmp1463 and mmp1464 and mmp1465 and mmp1466 and mmp1467) or (mmp1621 and mmp1622 and mmp1623 and mmp1624 and mmp1625 and mmp1626 and mmp1627 and mmp1628 and mmp1629 and mmp1073 and mmp1074 and mmp1469 and mmp0400)

44. Acetate transport (ACT)
   Acetate [extracellular space] <=> Acetate [cytosol]

45. magnesium transport in/out via permease (no H+) (rxn05616_c0), EC 1.A.35.-.-
   Mg [cytosol] <=> Mg [extracellular space]
   Genes: mmp0711 or mmp1108

46. magnesium transport via ABC system (rxn10571_c0), EC 3.6.3.2, 7.2.2.m
   H2O [cytosol] + Mg [extracellular space] + ATP [cytosol] => H [cytosol] + Mg [cytosol] + Phosphate [cytosol] + ADP [cytosol]